One subsystem of AGORA2 Acinetobacter junii CIP 107470, a genome-scale metabolic model of Acinetobacter junii CIP 107470, version 2.01: 3 reactions and 3 genes.

reaction | equation | compartment | EC | gene rule | PMID
Guanine Phosphoribosyltransferase | Guanine + 5-Phospho-alpha-D-ribose 1-diphosphate => GMP + Diphosphate | cytosol | 2.4.2.22, 2.4.2.7, 2.4.2.8 | F953_RS14025 | -
Hypoxanthine Phosphoribosyltransferase (Hypoxanthine) | Hypoxanthine + 5-Phospho-alpha-D-ribose 1-diphosphate => IMP + Diphosphate | cytosol | 2.4.2.8 | F953_RS14025 | -
uracil phosphoribosyltransferase | 5-Phospho-alpha-D-ribose 1-diphosphate + uracil => Diphosphate + UMP | cytosol | 2.4.2.9 | unknown gene and (upp or F953_RS13530) | -

Genes: F953_RS14025, upp, F953_RS13530

Subsystem: Nucleotide salvage pathway